Reactions with no subsystem in an organism or community that the file does not name (part 2 of 5)
Subsystem of HOT1A3_Union_nogap_model_SEED_model (wosnat/HOT1A3-model), a genome-scale metabolic model of an organism or community that the file does not name. It holds 768 reactions and 590 genes.

162. Glycerone phosphate phosphohydrolase (alkaline optimum), EC 3.1.3.1, 3.1.3.2
   H2O + Glycerone-phosphate -> Phosphate + Glycerone  (cytosol_0)
   Genes: ACZ81_RS17380 or ACZ81_RS00945 or ACZ81_RS14895 or ACZ81_RS13675 or ACZ81_RS11835

163. glycerol-3-phosphate dehydrogenase (menaquinone 7), EC 1.1.99.5
   Glycerol-3-phosphate + Menaquinone 7 <-> Glycerone-phosphate + mql7  (cytosol_0)
   Genes: ACZ81_RS01025

164. quinone reductase, EC 1.6.5.2, 1.6.5.3
   NADH + H+ + Menaquinone 7 <-> NAD + mql7  (cytosol_0)
   Genes: ACZ81_RS05775 or ACZ81_RS07735 or ACZ81_RS10795 or ACZ81_RS08980

165. NADH:quinone oxidoreductase, EC 1.6.5.2
   NADH + H+ + Chinone <-> NAD + Quinol  (cytosol_0)
   Genes: ACZ81_RS05775 or ACZ81_RS08980 or ACZ81_RS10795 or ACZ81_RS07735

166. Glycolate oxidase
   Glycolate + Menaquinone 8 -> Glyoxalate + Menaquinol 8  (cytosol_0)
   Genes: ACZ81_RS21645 or ACZ81_RS17970

167. dihydroorotic acid (menaquinone-8), EC 1.3.3.1
   S-Dihydroorotate + Menaquinone 8 -> Orotate + Menaquinol 8  (cytosol_0)
   Genes: ACZ81_RS10255

168. NADPH Quinone Reductase (Menaquinone-8), EC 1.6.99.6
   NADPH + H+ + Menaquinone 8 -> NADP + Menaquinol 8  (cytosol_0)
   Genes: ACZ81_RS10795 or ACZ81_RS15715

169. L-Lactate dehydrogenase (menaquinone), EC 1.1.2.3
   L-Lactate + Menaquinone 8 -> Pyruvate + Menaquinol 8  (cytosol_0)
   Genes: ACZ81_RS16055

170. Glycolate oxidase
   Glycolate + 2-Demethylmenaquinone 8 -> Glyoxalate + 2-Demethylmenaquinol 8  (cytosol_0)
   Genes: ACZ81_RS17970 or ACZ81_RS21645

171. rxn45276_c0, EC 1.1.1.103
   NAD + L-Threonine <-> NADH + CO2 + Aminoacetone  (cytosol_0)
   Genes: ACZ81_RS00315 or ACZ81_RS14375 or ACZ81_RS08370

172. proline oxidase, EC 1.5.1.2
   L-Proline + Ubiquinone-8 -> H+ + 1-Pyrroline-5-carboxylate + Ubiquinol-8  (cytosol_0)
   Genes: ACZ81_RS14950

173. L phenylalanine tetrahydrobiopterin oxygen oxidoreductase4 hydroxylating, EC 1.14.16.1
   O2 + L-Phenylalanine + Tetrahydrobiopterin -> L-Tyrosine + 4a-Hydroxytetrahydrobiopterin  (cytosol_0)
   Genes: ACZ81_RS05480

174. 4a-hydroxytetrahydrobiopterin hydro-lyase, EC 4.2.1.96
   4a-Hydroxytetrahydrobiopterin <-> H2O + Dihydrobiopterin  (cytosol_0)
   Genes: ACZ81_RS08725

175. Monocarboxylic acid amide amidohydrolase, EC 3.5.1.4
   H2O + Monocarboxylic acid amide <-> NH3 + Carboxylic acid  (cytosol_0)
   Genes: ACZ81_RS07900 or ACZ81_RS19175

176. phosphatidylcholine acylhydrolase, EC 3.1.1.5
   2 H2O + Lecithin <-> 2 Carboxylic acid + 2 H+ + Glycerophosphocholine  (cytosol_0)
   Genes: ACZ81_RS02100

177. 2-Acyl-sn-glycero-3-phosphocholine acylhydrolase, EC 3.1.1.5
   Carboxylic acid + H+ + Glycerophosphocholine <-> H2O + 3-Lysolecithin  (cytosol_0)
   Genes: ACZ81_RS02100

178. Lysolecithin 2,3-acylmutase, EC 5.4.1.1
   3-Lysolecithin <-> 2-Lysolecithin  (cytosol_0)
   Genes: ACZ81_RS09390

179. rxn07056, EC 3.5.1.1, 3.5.1.12, 3.5.1.19
   H2O + Amide <-> NH3 + Carboxylic acid  (cytosol_0)
   Genes: ACZ81_RS07840 or ACZ81_RS04475 or ACZ81_RS01480 or ACZ81_RS09275 or ACZ81_RS04590 or ACZ81_RS19175 or ACZ81_RS02830 or ACZ81_RS13670 or ACZ81_RS07900 or ACZ81_RS01435 or ACZ81_RS18160

180. N-Acyl-D-aspartate amidohydrolase, EC 3.5.1.83
   H2O + N-Acyl-D-aspartate <-> Carboxylic acid + D-Aspartate  (cytosol_0)
   Genes: ACZ81_RS07880

181. 1-(1-Alkenyl)-sn-glycero-3-phosphocholine acylhydrolase, EC 3.1.1.5
   H2O + 1-Alkenylglycerophosphocholine <-> H+ + Glycerophosphocholine + Alkenate  (cytosol_0)
   Genes: ACZ81_RS02100

182. 1 sn glycero 3 phospho 1D myo inositol glycerophosphohydrolase, EC 3.1.4.44, 3.1.4.46
   H2O + sn-glycero-3-Phospho-1-inositol <-> H+ + Glycerol-3-phosphate + L-Inositol  (cytosol_0)
   Genes: ACZ81_RS05940 or ACZ81_RS02170

183. isopentadecanoyl-CDPdiacylglycerol:sn-glycerol-3-phosphate 3-phosphatidyltransferase, EC 2.7.8.5
   Glycerol-3-phosphate + CDP-1,2-diisopentadecanoylglycerol <-> CMP + Diisopentadecanoylphosphatidylglycerophosphate  (cytosol_0)
   Genes: ACZ81_RS10490

184. isopentadecanoyl-Phosphatidylglycerophosphate phosphohydrolase, EC 3.1.3.27
   H2O + Diisopentadecanoylphosphatidylglycerophosphate -> Phosphate + H+ + Diisopentadecanoylphosphatidylglycerol  (cytosol_0)
   Genes: ACZ81_RS13010

185. anteisopentadecanoyl-glycerol-3-phosphate O-acyltransferase, EC 2.3.1.15
   Glycerol-3-phosphate + fa4coa -> CoA + 1-anteisopentadecanoyl-sn-glycerol 3-phosphate  (cytosol_0)
   Genes: ACZ81_RS19590 or ACZ81_RS03290

186. anteisopentadecanoyl-1-acylglycerol-3-phosphate O-acyltransferase, EC 2.3.1.51
   fa4coa + 1-anteisopentadecanoyl-sn-glycerol 3-phosphate -> CoA + H+ + 1,2-dianteisopentadecanoyl-sn-glycerol 3-phosphate  (cytosol_0)
   Genes: ACZ81_RS15575

187. anteisopentadecanoyl-phosphatidate cytidylyltransferase, EC 2.7.7.41
   CTP + 1,2-dianteisopentadecanoyl-sn-glycerol 3-phosphate -> PPi + H+ + CDP-1,2-dianteisopentadecanoylglycerol  (cytosol_0)
   Genes: ACZ81_RS04855

188. anteisopentadecanoyl-CDPdiacylglycerol-serine O-phosphatidyltransferase, EC 2.7.8.8
   L-Serine + CDP-1,2-dianteisopentadecanoylglycerol -> CMP + 2 H+ + Dianteisopentadecanoylphosphatidylserine  (cytosol_0)
   Genes: ACZ81_RS12875

189. anteisopentadecanoyl-phosphatidylserine decarboxylase, EC 4.1.1.65
   2 H+ + Dianteisopentadecanoylphosphatidylserine -> CO2 + Dianteisopentadecanoylphosphatidylethanolamine  (cytosol_0)
   Genes: ACZ81_RS02180

190. anteisopentadecanoyl-CDPdiacylglycerol:sn-glycerol-3-phosphate 3-phosphatidyltransferase, EC 2.7.8.5
   Glycerol-3-phosphate + CDP-1,2-dianteisopentadecanoylglycerol <-> CMP + Dianteisopentadecanoylphosphatidylglycerophosphate  (cytosol_0)
   Genes: ACZ81_RS10490

191. anteisopentadecanoyl-Phosphatidylglycerophosphate phosphohydrolase, EC 3.1.3.27
   H2O + Dianteisopentadecanoylphosphatidylglycerophosphate -> Phosphate + H+ + Dianteisopentadecanoylphosphatidylglycerol  (cytosol_0)
   Genes: ACZ81_RS13010

192. anteisopentadecanoyl-Diacylglycerol kinase, EC 2.7.1.107
   ATP + 1,2-Dianteisopentadecanoyl-sn-glycerol <-> ADP + 1,2-dianteisopentadecanoyl-sn-glycerol 3-phosphate  (cytosol_0)
   Genes: ACZ81_RS03960 or ACZ81_RS10335

193. isoheptadecanoyl-glycerol-3-phosphate O-acyltransferase, EC 2.3.1.15
   Glycerol-3-phosphate + fa11coa -> CoA + 1-isoheptadecanoyl-sn-glycerol 3-phosphate  (cytosol_0)
   Genes: ACZ81_RS19590 or ACZ81_RS03290

194. isoheptadecanoyl-1-acylglycerol-3-phosphate O-acyltransferase, EC 2.3.1.51
   fa11coa + 1-isoheptadecanoyl-sn-glycerol 3-phosphate -> CoA + H+ + 1,2-diisoheptadecanoyl-sn-glycerol 3-phosphate  (cytosol_0)
   Genes: ACZ81_RS15575

195. isoheptadecanoyl-Diacylglycerol kinase, EC 2.7.1.107
   ATP + 1,2-Diisoheptadecanoyl-sn-glycerol <-> ADP + 1,2-diisoheptadecanoyl-sn-glycerol 3-phosphate  (cytosol_0)
   Genes: ACZ81_RS10335 or ACZ81_RS03960

196. isoheptadecanoyl-phosphatidate cytidylyltransferase, EC 2.7.7.41
   CTP + 1,2-diisoheptadecanoyl-sn-glycerol 3-phosphate -> PPi + H+ + CDP-1,2-diisoheptadecanoylglycerol  (cytosol_0)
   Genes: ACZ81_RS04855

197. isoheptadecanoyl-CDPdiacylglycerol-serine O-phosphatidyltransferase, EC 2.7.8.8
   L-Serine + CDP-1,2-diisoheptadecanoylglycerol -> CMP + 2 H+ + Diisoheptadecanoylphosphatidylserine  (cytosol_0)
   Genes: ACZ81_RS12875

198. isoheptadecanoyl-phosphatidylserine decarboxylase, EC 4.1.1.65
   2 H+ + Diisoheptadecanoylphosphatidylserine -> CO2 + Diisoheptadecanoylphosphatidylethanolamine  (cytosol_0)
   Genes: ACZ81_RS02180

199. isoheptadecanoyl-CDPdiacylglycerol:sn-glycerol-3-phosphate 3-phosphatidyltransferase, EC 2.7.8.5
   Glycerol-3-phosphate + CDP-1,2-diisoheptadecanoylglycerol <-> CMP + Diisoheptadecanoylphosphatidylglycerophosphate  (cytosol_0)
   Genes: ACZ81_RS10490

200. isoheptadecanoyl-Phosphatidylglycerophosphate phosphohydrolase, EC 3.1.3.27
   H2O + Diisoheptadecanoylphosphatidylglycerophosphate -> Phosphate + H+ + Diisoheptadecanoylphosphatidylglycerol  (cytosol_0)
   Genes: ACZ81_RS13010

201. Lysophospholipase L2 (2-acylglycerophosphotidate, n-C12:0), EC 3.1.1.5
   H2O + 2-dodecanoyl-sn-glycerol 3-phosphate <-> 2 H+ + Glycerol-3-phosphate + ddca  (cytosol_0)
   Genes: ACZ81_RS02100 or ACZ81_RS14850 or ACZ81_RS06225

202. Lysophospholipase L1 (2-acylglycerophosphotidate, n-C12:0) (periplasm), EC 3.1.1.5
   H2O + 1-dodecanoyl-sn-glycerol 3-phosphate <-> H+ + Glycerol-3-phosphate + ddca  (cytosol_0)
   Genes: ACZ81_RS14850 or ACZ81_RS02100 or ACZ81_RS06225

203. Lysophospholipase L2 (2-acylglycerophosphotidate, n-C18:1), EC 3.1.1.5
   H2O + 2-octadec-11-enoyl-sn-glycerol 3-phosphate <-> 2 H+ + Glycerol-3-phosphate + octadecenoate  (cytosol_0)
   Genes: ACZ81_RS06225 or ACZ81_RS02100 or ACZ81_RS14850

204. Lysophospholipase L1 (2-acylglycerophosphotidate, n-C18:1) (periplasm), EC 3.1.1.5
   H2O + 1-octadec-11-enoyl-sn-glycerol 3-phosphate <-> 2 H+ + Glycerol-3-phosphate + octadecenoate  (cytosol_0)
   Genes: ACZ81_RS14850 or ACZ81_RS02100 or ACZ81_RS06225 or ACZ81_RS06835

205. Lysophospholipase L1 (2-acylglycerophosphotidate, n-C16:0) (periplasm), EC 3.1.1.5
   H2O + 1-hexadecanoyl-sn-glycerol 3-phosphate <-> 2 H+ + Glycerol-3-phosphate + Palmitate  (cytosol_0)
   Genes: ACZ81_RS06225 or ACZ81_RS14850 or ACZ81_RS02100 or ACZ81_RS06835

206. glycerol-3-phosphate acyltransferase (C18:0), EC 2.3.1.15
   H+ + Glycerol-3-phosphate + Octadecanoyl-ACP -> ACP + 1-octadecanoyl-sn-glycerol 3-phosphate  (cytosol_0)
   Genes: ACZ81_RS03290 or ACZ81_RS19590

207. Acyl carrier protein acetyltransferase
   CoA + Myristoyl-ACP <-> Myristoyl-CoA + ACP  (cytosol_0)
   Genes: ACZ81_RS08560

208. myristoyl CoA hydrolase, EC 3.1.2.2
   H2O + Myristoyl-CoA -> CoA + H+ + Myristic acid  (cytosol_0)
   Genes: ACZ81_RS07205 or ACZ81_RS10170 or ACZ81_RS06835

209. Phospholipase A1 (phosphatidylglycerol, n-C14:0) (periplasm), EC 3.1.1.32
   H2O + Phosphatidylglycerol ditetradecanoyl <-> H+ + Myristic acid + 2-Acyl-sn-glycero-3-phosphoglycerol tetradecanoyl  (cytosol_0)
   Genes: ACZ81_RS13410

210. Lysophospholipase L2 (2-acylglycerophosphoethanolamine, n-C14:0), EC 3.1.1.5
   H2O + 2-Acyl-sn-glycero-3-phosphoethanolamine tetradecanoyl <-> H+ + Glycerophosphoethanolamine + Myristic acid  (cytosol_0)
   Genes: ACZ81_RS06225 or ACZ81_RS02100 or ACZ81_RS14850

211. Lysophospholipase L1 (2-acylglycerophosphoethanolamine, n-C16:1) (periplasm), EC 3.1.1.5
   H2O + 1-Acyl-sn-glycero-3-phosphoethanolamine hexadec-9-enoyl <-> H+ + Glycerophosphoethanolamine + hexadecenoate  (cytosol_0)
   Genes: ACZ81_RS06835 or ACZ81_RS02100 or ACZ81_RS14850 or ACZ81_RS06225

212. Lysophospholipase L2 (2-acylglycerophosphoethanolamine, n-C12:0), EC 3.1.1.5
   H2O + 2-Acyl-sn-glycero-3-phosphoethanolamine dodecanoyl <-> H+ + Glycerophosphoethanolamine + ddca  (cytosol_0)
   Genes: ACZ81_RS06225 or ACZ81_RS02100 or ACZ81_RS14850

213. Lysophospholipase L1 (2-acylglycerophosphoethanolamine, n-C18:1) (periplasm), EC 3.1.1.5
   H2O + L-2-Lysophosphatidylethanolamine <-> H+ + Glycerophosphoethanolamine + octadecenoate  (cytosol_0)
   Genes: ACZ81_RS02100 or ACZ81_RS14850 or ACZ81_RS06225 or ACZ81_RS06835

214. Lysophospholipase L2 (2-acylglycerophosphoethanolamine, n-C16:0), EC 3.1.1.5
   H2O + 2-Acyl-sn-glycero-3-phosphoethanolamine (n-C16:0) <-> H+ + Palmitate + Glycerophosphoethanolamine  (cytosol_0)
   Genes: ACZ81_RS06225 or ACZ81_RS02100 or ACZ81_RS14850

215. Phospholipase A1 (phosphatidate, n-C16:0) (periplasm), EC 3.1.1.32
   H2O + 1,2-dihexadecanoyl-sn-glycerol 3-phosphate <-> H+ + Palmitate + 2-hexadecanoyl-sn-glycerol 3-phosphate  (cytosol_0)
   Genes: ACZ81_RS13410

216. Phospholipase A2 (phosphatidylethanolamine, n-C16:0) (periplasm), EC 3.1.1.4
   H2O + phosphatidylethanolamine dihexadecanoyl <-> H+ + Palmitate + 1-Acyl-sn-glycero-3-phosphoethanolamine hexadecanoyl  (cytosol_0)
   Genes: ACZ81_RS13410

217. Phospholipase A2 (phosphatidylglycerol, n-C16:0) (periplasm), EC 3.1.1.4
   H2O + Phosphatidylglycerol dihexadecanoyl <-> H+ + Palmitate + 1-Acyl-sn-glycero-3-phosphoglycerol hexadecanoyl  (cytosol_0)
   Genes: ACZ81_RS13410

218. palmitate acyl carrier protein ligase, EC 6.2.1.20
   ATP + Palmitate + ACP -> PPi + AMP + 2 H+ + Palmitoyl-ACP  (cytosol_0)
   Genes: ACZ81_RS03600 or ACZ81_RS08570

219. 3-oxoacyl-[acyl-carrier-protein] synthase (n-C18:0), EC 2.3.1.41
   Malonyl-acyl-carrierprotein- + Palmitoyl-ACP -> CO2 + ACP + 3-Oxooctadecanoyl-[acyl-carrier protein]  (cytosol_0)
   Genes: ACZ81_RS12335

220. stearyl-ACP:[acyl-carrier-protein] transferase, EC 2.3.1.3
   CoA + H+ + Octodecanoyl-ACP <-> strcoa + ACP  (cytosol_0)
   Genes: ACZ81_RS08560

221. stearoyl-CoA desaturase (n-C18:0CoA -> n-C18:1CoA)
   NADPH + O2 + 2 H+ + strcoa -> 2 H2O + NADP + Octadecenoyl-CoA  (cytosol_0)
   Genes: ACZ81_RS05785 or ACZ81_RS16250

222. fatty-acid-CoA thioesterase (octadecenoate)
   H2O + Octadecenoyl-CoA -> CoA + 2 H+ + octadecenoate  (cytosol_0)
   Genes: ACZ81_RS10170

223. 2-acyl-glycerophospho-glycerol acyltransferase (n-C18:1), EC 2.3.1.40
   ATP + octadecenoate + 2-Acyl-sn-glycero-3-phosphoglycerol octadec-11-enoyl -> PPi + AMP + H+ + Phosphatidylglycerol dioctadec-11-enoyl  (cytosol_0)
   Genes: ACZ81_RS03600

224. Phospholipase A1 (phosphatidylglycerol, n-C18:1) (periplasm), EC 3.1.1.32
   H2O + Phosphatidylglycerol dioctadec-11-enoyl <-> H+ + octadecenoate + 2-Acyl-sn-glycero-3-phosphoglycerol octadec-11-enoyl  (cytosol_0)
   Genes: ACZ81_RS13410

225. Phospholipase A1 (phosphatidate, n-C18:1) (periplasm), EC 3.1.1.32
   H2O + 1,2-dioctadec-11-enoyl-sn-glycerol 3-phosphate <-> H+ + octadecenoate + 2-octadec-11-enoyl-sn-glycerol 3-phosphate  (cytosol_0)
   Genes: ACZ81_RS13410

226. Lysophospholipase L2 (2-acylglycerophosphoethanolamine, n-C18:1), EC 3.1.1.5
   H2O + 2-Acyl-sn-glycero-3-phosphoethanolamine octadec-11-enoyl <-> H+ + Glycerophosphoethanolamine + octadecenoate  (cytosol_0)
   Genes: ACZ81_RS14850 or ACZ81_RS02100 or ACZ81_RS06225

227. Lysophospholipase L2 (2-acylglycerophosphoethanolamine, n-C18:0), EC 3.1.1.5
   H2O + 2-Acyl-sn-glycero-3-phosphoethanolamine (n-C18:0) <-> H+ + Glycerophosphoethanolamine + ocdca  (cytosol_0)
   Genes: ACZ81_RS06225 or ACZ81_RS14850 or ACZ81_RS02100

228. Lysophospholipase L1 (2-acylglycerophosphoethanolamine, n-C14:0) (periplasm), EC 3.1.1.5
   H2O + 1-Acyl-sn-glycero-3-phosphoethanolamine tetradecanoyl <-> H+ + Glycerophosphoethanolamine + Myristic acid  (cytosol_0)
   Genes: ACZ81_RS06225 or ACZ81_RS14850 or ACZ81_RS02100

229. Lysophospholipase L1 (2-acylglycerophosphoethanolamine, n-C12:0) (periplasm), EC 3.1.1.5
   H2O + 1-Acyl-sn-glycero-3-phosphoethanolamine dodecanoyl <-> H+ + Glycerophosphoethanolamine + ddca  (cytosol_0)
   Genes: ACZ81_RS14850 or ACZ81_RS02100 or ACZ81_RS06225

230. Lysophospholipase L1 (2-acylglycerophosphoethanolamine, n-C16:0) (periplasm), EC 3.1.1.5
   H2O + 1-Acyl-sn-glycero-3-phosphoethanolamine hexadecanoyl <-> H+ + Palmitate + Glycerophosphoethanolamine  (cytosol_0)
   Genes: ACZ81_RS02100 or ACZ81_RS14850 or ACZ81_RS06225 or ACZ81_RS06835

231. 2-acyl-glycerophospho-glycerol acyltransferase (n-C16:0), EC 2.3.1.40
   ATP + Palmitate + 2-Acyl-sn-glycero-3-phosphoglycerol hexadecanoyl -> PPi + AMP + H+ + Phosphatidylglycerol dihexadecanoyl  (cytosol_0)
   Genes: ACZ81_RS03600

232. apolipoprotein N-acyltransferase (phosphatidylglycerol, periplasm)
   applipoprotein + Phosphatidylglycerol dihexadecanoyl <-> H+ + Lipoprotein + 2-Acyl-sn-glycero-3-phosphoglycerol hexadecanoyl  (cytosol_0)
   Genes: ACZ81_RS07145

233. apolipoprotein N-acyltransferase (phosphatidylethanolamine, periplasm)
   applipoprotein + phosphatidylethanolamine dihexadecanoyl <-> H+ + Lipoprotein + 2-Acyl-sn-glycero-3-phosphoethanolamine (n-C16:0)  (cytosol_0)
   Genes: ACZ81_RS07145

234. Phospholipase A1 (phosphatidylethanolamine, n-C16:0) (periplasm), EC 3.1.1.32
   H2O + phosphatidylethanolamine dihexadecanoyl <-> H+ + Palmitate + 2-Acyl-sn-glycero-3-phosphoethanolamine (n-C16:0)  (cytosol_0)
   Genes: ACZ81_RS13410

235. 2-acyl-glycerophospho-ethanolamine acyltransferase (n-C16:0), EC 2.3.1.40
   ATP + Palmitate + 2-Acyl-sn-glycero-3-phosphoethanolamine (n-C16:0) -> PPi + AMP + H+ + phosphatidylethanolamine dihexadecanoyl  (cytosol_0)
   Genes: ACZ81_RS03600

236. Lysophospholipase L2 (2-acylglycerophosphotidate, n-C16:0), EC 3.1.1.5
   H2O + 2-hexadecanoyl-sn-glycerol 3-phosphate <-> 2 H+ + Glycerol-3-phosphate + Palmitate  (cytosol_0)
   Genes: ACZ81_RS06225 or ACZ81_RS14850 or ACZ81_RS02100

237. Phosphatidylglycerol synthase (n-C16:0), EC 2.7.8.5
   Glycerol-3-phosphate + CDP-1,2-dihexadecanoylglycerol <-> CMP + Phosphatidylglycerophosphate dihexadecanoyl  (cytosol_0)
   Genes: ACZ81_RS10490

238. phosphatidylglycerol phosphate phosphatase (n-C16:0), EC 3.1.3.27
   H2O + Phosphatidylglycerophosphate dihexadecanoyl -> Phosphate + H+ + Phosphatidylglycerol dihexadecanoyl  (cytosol_0)
   Genes: ACZ81_RS03085 or ACZ81_RS00860 or ACZ81_RS13010

239. Phospholipase A1 (phosphatidylglycerol, n-C16:0) (periplasm), EC 3.1.1.32
   H2O + Phosphatidylglycerol dihexadecanoyl <-> H+ + Palmitate + 2-Acyl-sn-glycero-3-phosphoglycerol hexadecanoyl  (cytosol_0)
   Genes: ACZ81_RS13410

240. Lysophospholipase L1 (2-acylglycerophosphoglycerol, n-C16:0) (periplasm), EC 3.1.1.5
   H2O + 1-Acyl-sn-glycero-3-phosphoglycerol hexadecanoyl <-> H+ + Palmitate + Glycerophosphoglycerol  (cytosol_0)
   Genes: ACZ81_RS02100 or ACZ81_RS14850 or ACZ81_RS06225 or ACZ81_RS06835

241. Phospholipase A2 (phosphatidate, n-C16:0) (periplasm), EC 3.1.1.4
   H2O + 1,2-dihexadecanoyl-sn-glycerol 3-phosphate <-> H+ + Palmitate + 1-hexadecanoyl-sn-glycerol 3-phosphate  (cytosol_0)
   Genes: ACZ81_RS13410

242. Lysophospholipase L2 (2-acylglycerophosphoglycerol, n-C16:0), EC 3.1.1.5
   H2O + 2-Acyl-sn-glycero-3-phosphoglycerol hexadecanoyl <-> H+ + Palmitate + Glycerophosphoglycerol  (cytosol_0)
   Genes: ACZ81_RS06225 or ACZ81_RS02100 or ACZ81_RS14850

243. Glycerophosphodiester phosphodiesterase (Glycerophosphoglycerol), EC 3.1.4.46
   H2O + Glycerophosphoglycerol -> H+ + Glycerol-3-phosphate + Glycerol  (cytosol_0)
   Genes: ACZ81_RS02170 or ACZ81_RS05940

244. Phosphatidylglycerol synthase (n-C18:1), EC 2.7.8.5
   Glycerol-3-phosphate + CDP-1,2-dioctadec-11-enoylglycerol <-> CMP + Phosphatidylglycerophosphate dioctadec-11-enoyl  (cytosol_0)
   Genes: ACZ81_RS10490

245. phosphatidylglycerol phosphate phosphatase (n-C18:1), EC 3.1.3.27
   H2O + Phosphatidylglycerophosphate dioctadec-11-enoyl -> Phosphate + H+ + Phosphatidylglycerol dioctadec-11-enoyl  (cytosol_0)
   Genes: ACZ81_RS13010

246. Phospholipase A2 (phosphatidylglycerol, n-C18:1) (periplasm), EC 3.1.1.4
   H2O + Phosphatidylglycerol dioctadec-11-enoyl <-> H+ + octadecenoate + 1-Acyl-sn-glycero-3-phosphoglycerol octadec-11-enoyl  (cytosol_0)
   Genes: ACZ81_RS13410

247. Lysophospholipase L2 (2-acylglycerophosphoglycerol, n-C18:1), EC 3.1.1.5
   H2O + 2-Acyl-sn-glycero-3-phosphoglycerol octadec-11-enoyl <-> H+ + Glycerophosphoglycerol + octadecenoate  (cytosol_0)
   Genes: ACZ81_RS14850 or ACZ81_RS02100 or ACZ81_RS06225

248. Lysophospholipase L1 (2-acylglycerophosphoglycerol, n-C16:1) (periplasm), EC 3.1.1.5
   H2O + 1-Acyl-sn-glycero-3-phosphoglycerol hexadec-9-enoyl <-> H+ + Glycerophosphoglycerol + hexadecenoate  (cytosol_0)
   Genes: ACZ81_RS06835 or ACZ81_RS06225 or ACZ81_RS14850 or ACZ81_RS02100

249. Lysophospholipase L2 (2-acylglycerophosphoglycerol, n-C12:0), EC 3.1.1.5
   H2O + 2-Acyl-sn-glycero-3-phosphoglycerol dodecanoyl <-> H+ + ddca + Glycerophosphoglycerol  (cytosol_0)
   Genes: ACZ81_RS06225 or ACZ81_RS14850 or ACZ81_RS02100

250. Phospholipase A1 (phosphatidylethanolamine, n-C12:0) (periplasm), EC 3.1.1.32
   H2O + phosphatidylethanolamine didodecanoyl <-> H+ + ddca + 2-Acyl-sn-glycero-3-phosphoethanolamine dodecanoyl  (cytosol_0)
   Genes: ACZ81_RS13410

251. laurate acyl carrier protein ligase, EC 6.2.1.20
   ATP + ddca + ACP -> PPi + AMP + H+ + Dodecanoyl-ACP  (cytosol_0)
   Genes: ACZ81_RS08570

252. 1-tetradecanoyl-sn-glycerol 3-phosphate O-acyltransferase (n-C12:0), EC 2.3.1.51
   H+ + Dodecanoyl-ACP + 1-dodecanoyl-sn-glycerol 3-phosphate -> ACP + 1,2-didodecanoyl-sn-glycerol 3-phosphate  (cytosol_0)
   Genes: ACZ81_RS15575

253. 13-methyl-tetra-decanoyl-ACP:[acyl-carrier-protein] transferase, EC 2.3.1.0
   CoA + 2 H+ + 13-methyl-tetra-decanoyl-ACP <-> fa3coa + ACP  (cytosol_0)
   Genes: ACZ81_RS08560

254. isopentadecanoyl-glycerol-3-phosphate O-acyltransferase, EC 2.3.1.15
   Glycerol-3-phosphate + fa3coa -> CoA + 1-isopentadecanoyl-sn-glycerol 3-phosphate  (cytosol_0)
   Genes: ACZ81_RS03290 or ACZ81_RS19590

255. isopentadecanoyl-1-acylglycerol-3-phosphate O-acyltransferase, EC 2.3.1.51
   fa3coa + 1-isopentadecanoyl-sn-glycerol 3-phosphate -> CoA + H+ + 1,2-diisopentadecanoyl-sn-glycerol 3-phosphate  (cytosol_0)
   Genes: ACZ81_RS15575

256. isopentadecanoyl-Diacylglycerol kinase, EC 2.7.1.107
   ATP + 1,2-Diisopentadecanoyl-sn-glycerol <-> ADP + 1,2-diisopentadecanoyl-sn-glycerol 3-phosphate  (cytosol_0)
   Genes: ACZ81_RS03960 or ACZ81_RS10335

257. isopentadecanoyl-phosphatidate cytidylyltransferase, EC 2.7.7.41
   CTP + 1,2-diisopentadecanoyl-sn-glycerol 3-phosphate -> PPi + H+ + CDP-1,2-diisopentadecanoylglycerol  (cytosol_0)
   Genes: ACZ81_RS04855

258. isopentadecanoyl-CDPdiacylglycerol-serine O-phosphatidyltransferase, EC 2.7.8.8
   L-Serine + CDP-1,2-diisopentadecanoylglycerol -> CMP + 2 H+ + Diisopentadecanoylphosphatidylserine  (cytosol_0)
   Genes: ACZ81_RS12875

259. isopentadecanoyl-phosphatidylserine decarboxylase, EC 4.1.1.65
   2 H+ + Diisopentadecanoylphosphatidylserine -> CO2 + Diisopentadecanoylphosphatidylethanolamine  (cytosol_0)
   Genes: ACZ81_RS02180

260. acyl-[acyl-carrier-protein] synthetase  (n-C16:1), EC 6.2.1.20
   ATP + ACP + hexadecenoate -> PPi + AMP + 2 H+ + Hexadecenoyl-ACP  (cytosol_0)
   Genes: ACZ81_RS08570

261. 3-oxoacyl-[acyl-carrier-protein] synthase (n-C18:1), EC 2.3.1.41
   Malonyl-acyl-carrierprotein- + Hexadecenoyl-ACP -> CO2 + ACP + 3-oxo-cis-vacc-11-enoyl-[acyl-carrier protein]  (cytosol_0)
   Genes: ACZ81_RS12335

262. 2-methylbutanoyl-CoA:[acyl-carrier-protein] transferase, EC 2.3.1.0
   2-Methylbutyryl-CoA + ACP <-> CoA + H+ + 2-methylbutyryl-ACP  (cytosol_0)
   Genes: ACZ81_RS08560

263. 4-methyl-3-oxo-hexanoyl-ACP:malonyl-[acyl-carrier-protein] C-acyltransferase (decarboxylating), EC 2.3.1.0
   Malonyl-acyl-carrierprotein- + 2-methylbutyryl-ACP -> CO2 + ACP + 4-methyl-3-oxo-hexanoyl-ACP  (cytosol_0)
   Genes: ACZ81_RS05115 or ACZ81_RS08555 or ACZ81_RS08575

264. 2-methylpropionyl-CoA:[acyl-carrier-protein] transferase, EC 2.3.1.0
   Isobutyryl-CoA + ACP <-> CoA + H+ + isobutyryl-ACP  (cytosol_0)
   Genes: ACZ81_RS08560

265. 2-methylpropionyl-ACP:malonyl-[acyl-carrier-protein] C-acyltransferase (decarboxylating), EC 2.3.1.0
   Malonyl-acyl-carrierprotein- + isobutyryl-ACP -> CO2 + ACP + 4-methyl-3-oxo-pentanoyl-ACP  (cytosol_0)
   Genes: ACZ81_RS08555 or ACZ81_RS05115 or ACZ81_RS08575

266. 14-methyl-hexa-decanoyl-ACP:[acyl-carrier-protein] transferase, EC 2.3.1.0
   CoA + 2 H+ + 14-methyl-hexa-decanoyl-ACP <-> fa12coa + ACP  (cytosol_0)
   Genes: ACZ81_RS08560

267. anteisoheptadecanoyl-1-acylglycerol-3-phosphate O-acyltransferase, EC 2.3.1.51
   fa12coa + 1-anteisoheptadecanoyl-sn-glycerol 3-phosphate -> CoA + H+ + 1,2-dianteisoheptadecanoyl-sn-glycerol 3-phosphate  (cytosol_0)
   Genes: ACZ81_RS15575

268. anteisoheptadecanoyl-Diacylglycerol kinase, EC 2.7.1.107
   ATP + 1,2-Dianteisoheptadecanoyl-sn-glycerol <-> ADP + 1,2-dianteisoheptadecanoyl-sn-glycerol 3-phosphate  (cytosol_0)
   Genes: ACZ81_RS03960 or ACZ81_RS10335

269. anteisoheptadecanoyl-phosphatidate cytidylyltransferase, EC 2.7.7.41
   CTP + 1,2-dianteisoheptadecanoyl-sn-glycerol 3-phosphate -> PPi + H+ + CDP-1,2-dianteisoheptadecanoylglycerol  (cytosol_0)
   Genes: ACZ81_RS04855

270. anteisoheptadecanoyl-CDPdiacylglycerol-serine O-phosphatidyltransferase, EC 2.7.8.8
   L-Serine + CDP-1,2-dianteisoheptadecanoylglycerol -> CMP + 2 H+ + Dianteisoheptadecanoylphosphatidylserine  (cytosol_0)
   Genes: ACZ81_RS12875

271. anteisoheptadecanoyl-phosphatidylserine decarboxylase, EC 4.1.1.65
   2 H+ + Dianteisoheptadecanoylphosphatidylserine -> CO2 + Dianteisoheptadecanoylphosphatidylethanolamine  (cytosol_0)
   Genes: ACZ81_RS02180

272. anteisoheptadecanoyl-CDPdiacylglycerol:sn-glycerol-3-phosphate 3-phosphatidyltransferase, EC 2.7.8.5
   Glycerol-3-phosphate + CDP-1,2-dianteisoheptadecanoylglycerol <-> CMP + Dianteisoheptadecanoylphosphatidylglycerophosphate  (cytosol_0)
   Genes: ACZ81_RS10490

273. anteisoheptadecanoyl-Phosphatidylglycerophosphate phosphohydrolase, EC 3.1.3.27
   H2O + Dianteisoheptadecanoylphosphatidylglycerophosphate -> Phosphate + H+ + Dianteisoheptadecanoylphosphatidylglycerol  (cytosol_0)
   Genes: ACZ81_RS13010

274. anteisoheptadecanoyl-glycerol-3-phosphate O-acyltransferase, EC 2.3.1.15
   Glycerol-3-phosphate + fa12coa -> CoA + 1-anteisoheptadecanoyl-sn-glycerol 3-phosphate  (cytosol_0)
   Genes: ACZ81_RS19590 or ACZ81_RS03290

275. 12-methyl-tetra-decanoyl-ACP:[acyl-carrier-protein] transferase, EC 2.3.1.0
   CoA + 2 H+ + 12-methyl-tetra-decanoyl-ACP <-> fa4coa + ACP  (cytosol_0)
   Genes: ACZ81_RS08560

276. 12-methyl-tridecanoyl-ACP:[acyl-carrier-protein] transferase, EC 2.3.1.0
   CoA + 2 H+ + 12-methyl-tridecanoyl-ACP <-> fa1coa + ACP  (cytosol_0)
   Genes: ACZ81_RS08560

277. isotetradecanoyl-1-acylglycerol-3-phosphate O-acyltransferase, EC 2.3.1.51
   fa1coa + 1-isotetradecanoyl-sn-glycerol 3-phosphate -> CoA + H+ + 1,2-diisotetradecanoyl-sn-glycerol 3-phosphate  (cytosol_0)
   Genes: ACZ81_RS15575

278. isotetradecanoyl-phosphatidate cytidylyltransferase, EC 2.7.7.41
   CTP + 1,2-diisotetradecanoyl-sn-glycerol 3-phosphate -> PPi + H+ + CDP-1,2-diisotetradecanoylglycerol  (cytosol_0)
   Genes: ACZ81_RS04855

279. isotetradecanoyl-CDPdiacylglycerol-serine O-phosphatidyltransferase, EC 2.7.8.8
   L-Serine + CDP-1,2-diisotetradecanoylglycerol -> CMP + 2 H+ + Diisotetradecanoylphosphatidylserine  (cytosol_0)
   Genes: ACZ81_RS12875

280. isotetradecanoyl-phosphatidylserine decarboxylase, EC 4.1.1.65
   2 H+ + Diisotetradecanoylphosphatidylserine -> CO2 + Diisotetradecanoylphosphatidylethanolamine  (cytosol_0)
   Genes: ACZ81_RS02180

281. isotetradecanoyl-CDPdiacylglycerol:sn-glycerol-3-phosphate 3-phosphatidyltransferase, EC 2.7.8.5
   Glycerol-3-phosphate + CDP-1,2-diisotetradecanoylglycerol <-> CMP + Diisotetradecanoylphosphatidylglycerophosphate  (cytosol_0)
   Genes: ACZ81_RS10490

282. isotetradecanoyl-Phosphatidylglycerophosphate phosphohydrolase, EC 3.1.3.27
   H2O + Diisotetradecanoylphosphatidylglycerophosphate -> Phosphate + H+ + Diisotetradecanoylphosphatidylglycerol  (cytosol_0)
   Genes: ACZ81_RS13010

283. isotetradecanoyl-Diacylglycerol kinase, EC 2.7.1.107
   ATP + 1,2-Diisotetradecanoyl-sn-glycerol <-> ADP + 1,2-diisotetradecanoyl-sn-glycerol 3-phosphate  (cytosol_0)
   Genes: ACZ81_RS10335 or ACZ81_RS03960

284. isotetradecanoyl-glycerol-3-phosphate O-acyltransferase, EC 2.3.1.15
   Glycerol-3-phosphate + fa1coa -> CoA + 1-isotetradecanoyl-sn-glycerol 3-phosphate  (cytosol_0)
   Genes: ACZ81_RS03290 or ACZ81_RS19590

285. 15-methyl-hexa-decanoyl-ACP:[acyl-carrier-protein] transferase, EC 2.3.1.0
   CoA + 2 H+ + 15-methyl-hexa-decanoyl-ACP <-> fa11coa + ACP  (cytosol_0)
   Genes: ACZ81_RS08560

286. acyl-[acyl-carrier-protein] synthetase  (n-C18:1), EC 6.2.1.20
   ATP + ACP + octadecenoate -> PPi + AMP + 2 H+ + Octadecenoyl-ACP  (cytosol_0)
   Genes: ACZ81_RS08570 or ACZ81_RS03600

287. 1-octadec-7-enoyl-sn-glycerol 3-phosphate O-acyltransferase (n-C18:1), EC 2.3.1.51
   H+ + Octadecenoyl-ACP + 1-octadec-11-enoyl-sn-glycerol 3-phosphate -> ACP + 1,2-dioctadec-11-enoyl-sn-glycerol 3-phosphate  (cytosol_0)
   Genes: ACZ81_RS15575

288. myristate acyl carrier protein ligase, EC 6.2.1.20
   ATP + Myristic acid + ACP -> PPi + AMP + H+ + Myristoyl-ACP  (cytosol_0)
   Genes: ACZ81_RS08570 or ACZ81_RS03600

289. 1-tetradecanoyl-sn-glycerol 3-phosphate O-acyltransferase (n-C14:0), EC 2.3.1.51
   H+ + Myristoyl-ACP + 1-tetradecanoyl-sn-glycerol 3-phosphate -> ACP + 1,2-ditetradecanoyl-sn-glycerol 3-phosphate  (cytosol_0)
   Genes: ACZ81_RS15575

290. acyl-[acyl-carrier-protein] synthetase  (n-C14:1), EC 6.2.1.20
   ATP + ACP + tetradecenoate -> PPi + AMP + 2 H+ + Tetradecenoyl-ACP  (cytosol_0)
   Genes: ACZ81_RS08570

291. 1-tetradec-7-enoyl-sn-glycerol 3-phosphate O-acyltransferase (n-C14:1), EC 2.3.1.51
   H+ + Tetradecenoyl-ACP + 1-tetradec-7-enoyl-sn-glycerol 3-phosphate -> ACP + 1,2-ditetradec-7-enoyl-sn-glycerol 3-phosphate  (cytosol_0)
   Genes: ACZ81_RS15575

292. 14-methyl-pentadecanoyl-ACP:[acyl-carrier-protein] transferase, EC 2.3.1.0
   CoA + 2 H+ + 14-methyl-pentadecanoyl-ACP <-> fa6coa + ACP  (cytosol_0)
   Genes: ACZ81_RS08560

293. isohexadecanoyl-1-acylglycerol-3-phosphate O-acyltransferase, EC 2.3.1.51
   fa6coa + 1-isohexadecanoyl-sn-glycerol 3-phosphate -> CoA + H+ + 1,2-diisohexadecanoyl-sn-glycerol 3-phosphate  (cytosol_0)
   Genes: ACZ81_RS15575

294. isohexadecanoyl-phosphatidate cytidylyltransferase, EC 2.7.7.41
   CTP + 1,2-diisohexadecanoyl-sn-glycerol 3-phosphate -> PPi + H+ + CDP-1,2-diisohexadecanoylglycerol  (cytosol_0)
   Genes: ACZ81_RS04855

295. isohexadecanoyl-CDPdiacylglycerol-serine O-phosphatidyltransferase, EC 2.7.8.8
   L-Serine + CDP-1,2-diisohexadecanoylglycerol -> CMP + 2 H+ + Diisohexadecanoylphosphatidylserine  (cytosol_0)
   Genes: ACZ81_RS12875

296. isohexadecanoyl-phosphatidylserine decarboxylase, EC 4.1.1.65
   2 H+ + Diisohexadecanoylphosphatidylserine -> CO2 + Diisohexadecanoylphosphatidylethanolamine  (cytosol_0)
   Genes: ACZ81_RS02180

297. isohexadecanoyl-CDPdiacylglycerol:sn-glycerol-3-phosphate 3-phosphatidyltransferase, EC 2.7.8.5
   Glycerol-3-phosphate + CDP-1,2-diisohexadecanoylglycerol <-> CMP + Diisohexadecanoylphosphatidylglycerophosphate  (cytosol_0)
   Genes: ACZ81_RS10490

298. isohexadecanoyl-Phosphatidylglycerophosphate phosphohydrolase, EC 3.1.3.27
   H2O + Diisohexadecanoylphosphatidylglycerophosphate -> Phosphate + H+ + Diisohexadecanoylphosphatidylglycerol  (cytosol_0)
   Genes: ACZ81_RS13010

299. isohexadecanoyl-glycerol-3-phosphate O-acyltransferase, EC 2.3.1.15
   Glycerol-3-phosphate + fa6coa -> CoA + 1-isohexadecanoyl-sn-glycerol 3-phosphate  (cytosol_0)
   Genes: ACZ81_RS03290 or ACZ81_RS19590

300. 3-methylbutanoyl-CoA:[acyl-carrier-protein] transferase, EC 2.3.1.0
   Isovaleryl-CoA + ACP <-> CoA + H+ + isovaleryl-ACP  (cytosol_0)
   Genes: ACZ81_RS08560

301. 3-methylbutanoyl-ACP:malonyl-[acyl-carrier-protein] C-acyltransferase (decarboxylating), EC 2.3.1.0
   Malonyl-acyl-carrierprotein- + isovaleryl-ACP -> CO2 + ACP + 5-methyl-3-oxo-hexanoyl-ACP  (cytosol_0)
   Genes: ACZ81_RS05115 or ACZ81_RS08555 or ACZ81_RS08575

302. CDP-diacylglycerol synthetase (n-C14:1), EC 2.7.7.41
   CTP + 1,2-ditetradec-7-enoyl-sn-glycerol 3-phosphate -> PPi + H+ + CDP-1,2-ditetradec-7-enoylglycerol  (cytosol_0)
   Genes: ACZ81_RS04855

303. Phosphatidylglycerol synthase (n-C14:1), EC 2.7.8.5
   Glycerol-3-phosphate + CDP-1,2-ditetradec-7-enoylglycerol <-> CMP + Phosphatidylglycerophosphate ditetradec-7-enoyl  (cytosol_0)
   Genes: ACZ81_RS10490

304. phosphatidylglycerol phosphate phosphatase (n-C14:1), EC 3.1.3.27
   H2O + Phosphatidylglycerophosphate ditetradec-7-enoyl -> Phosphate + H+ + Phosphatidylglycerol ditetradec-7-enoyl  (cytosol_0)
   Genes: ACZ81_RS13010

305. cardiolipin synthase (periplasmic, n-C14:1)
   2 Phosphatidylglycerol ditetradec-7-enoyl <-> Glycerol + cardiolipin tetratetradec-7-enoyl  (cytosol_0)
   Genes: ACZ81_RS16140

306. cardiolipin synthase (periplasmic, n-C16:1)
   2 Phosphatidylglycerol dihexadec-9-enoyl <-> Glycerol + cardiolipin tetrahexadec-9-enoyl  (cytosol_0)
   Genes: ACZ81_RS16140

307. Galactosylglycerol galactohydrolase, EC 3.2.1.-
   H2O + Galactosylglycerol <-> Glycerol + Galactose  (cytosol_0)
   Genes: ACZ81_RS05035

308. cardiolipin synthase (periplasmic, n-C12:0)
   2 Phosphatidylglycerol didodecanoyl <-> Glycerol + cardiolipin tetradodecanoyl  (cytosol_0)
   Genes: ACZ81_RS16140

309. cardiolipin synthase (periplasmic, n-C14:0)
   2 Phosphatidylglycerol ditetradecanoyl <-> Glycerol + cardiolipin tetratetradecanoyl  (cytosol_0)
   Genes: ACZ81_RS16140

310. cardiolipin synthase (periplasmic, n-C18:0)
   2 Phosphatidylglycerol dioctadecanoyl <-> Glycerol + cardiolipin tetraoctadecanoyl  (cytosol_0)
   Genes: ACZ81_RS16140

311. alpha galactosidase putative melibiase putative alpha D galactoside galactohydrolase putative, EC 3.2.1.22
   H2O + DGDG <-> Galactose + MGDG  (cytosol_0)
   Genes: ACZ81_RS01000

312. glycosyl hydrolase family 35 protein, EC 3.2.1.23
   H2O + GM1 <-> Galactose + GM2  (cytosol_0)
   Genes: ACZ81_RS01185